One subsystem of AGORA2 Streptococcus mutans TCI 86, a genome-scale metabolic model of Streptococcus mutans TCI 86, version 2.01: 8 reactions and 13 genes.

reaction | equation | compartment | EC | gene rule | PMID
Alanine Racemase | L-alanine ⇌ D-alanine | cytosol | 5.1.1.1 | WP_019323360.1 or K5I_RS0107960 | -
D-alanine--D-alanine ligase (EC 6.3.2.4) | 2 D-alanine + ATP → ADP + D-Alanyl-D-alanine + proton + hydrogenphosphate | cytosol | 6.3.2.4 | - | -
N-Acetyl-L-Aspartate Amidohydrolase | N-acetyl-L-aspartate(2-) + Water → Acetate + L-aspartate | cytosol | 3.5.1.15 | K5I_RS0107915 | -
Argininosuccinate Synthase | L-aspartate + ATP + L-citrulline → AMP + N(omega)-(L-Arginino)succinate + proton + Diphosphate | cytosol | 6.3.4.5 | K5I_RS0101390 or WP_002264885.1 | -
Argininosuccinate Lyase | N(omega)-(L-Arginino)succinate ⇌ L-arginine + Fumarate | cytosol | 4.3.2.1 | K5I_RS0101395 or WP_019323063.1 | -
Asparagine Synthase (Glutamine-Hydrolysing) | L-aspartate + ATP + L-glutamine + Water → AMP + L-asparagine + L-glutamate + proton + Diphosphate | cytosol | 6.3.5.4 | - | -
L-Asparagine Amidohydrolase / Cyanoamino Acid Metabolism / Nitrogen Metabolism Ec:3.5.1.1 Ec:3.5.1.38 | L-asparagine + Water → L-aspartate + Ammonium | cytosol | 3.5.1.38 | WP_019323359.1 or K5I_RS0107945 | -
Aspartate Transaminase | 2-Oxoglutarate + L-aspartate ⇌ L-glutamate + Oxaloacetate | cytosol | 2.6.1.1 | K5I_RS0103540 or WP_002270826.1 or K5I_RS0102810 or K5I_RS0105835 | -

Genes: WP_019323360.1, K5I_RS0107960, K5I_RS0101395, WP_019323063.1, K5I_RS0101390, WP_002264885.1, K5I_RS0103540, WP_002270826.1, K5I_RS0102810, K5I_RS0105835, K5I_RS0107915, WP_019323359.1, K5I_RS0107945

Subsystem: Alanine and aspartate metabolism